AGORA2 Bacillus mycoides VDM022: Fructose and mannose metabolism
Organism: Bacillus mycoides VDM022
16 reactions and 30 genes.

1. Allulose 6-phosphate epimerase (ALLULPE), EC 5.1.3, 5.1.3.-
   Allulose 6-phosphate <=> D-Fructose 6-phosphate  (cytosol)
   Genes: IKM_RS01635

2. ADP:D-fructose-6-phosphate 1-phosphotransferase (ADP1P)
   ADP + D-Fructose 6-phosphate <=> AMP + D-Fructose 1,6-bisphosphate + proton  (cytosol)
   Genes: WP_002010585.1 or IKM_RS24950

3. ITP:D-fructose-6-phosphate 1-phosphotransferase (ITPF6PT)
   D-Fructose 6-phosphate + ITP(3-) <=> D-Fructose 1,6-bisphosphate + proton + IDP(3-)  (cytosol)
   Genes: WP_002170085.1 or IKM_RS30515 or IKM_RS30520

4. Mannose-6-Phosphate Isomerase (MAN6PI), EC 5.3.1.8
   D-Mannose 6-phosphate <=> D-Fructose 6-phosphate  (cytosol)
   Genes: IKM_RS30645 or IKM_RS25950 or IKM_RS12625

5. UTP:D-Fructose-6-Phosphate 1-Phosphotransferase (r0191)
   D-Fructose 6-phosphate + UTP => D-Fructose 1,6-bisphosphate + proton + UDP  (cytosol)
   Genes: IKM_RS30520 or IKM_RS30515 or WP_002170085.1

6. ATP:erythritol 4-phosphotransferase (ETLPT)
   ATP + Erythritol <=> ADP + D-Erythritol 4-phosphate  (cytosol)
   Genes: IKM_RS21475 or WP_002011107.1

7. D-Fructose 1-Phosphate D-Glyceraldehyde-3-Phosphate-Lyase (FBA2), EC 4.1.2.13
   D-Fructose 1-phosphate <=> Dihydroxyacetone phosphate + D-Glyceraldehyde  (cytosol)
   Genes: IKM_RS01075

8. Triokinase (TRIOK), EC 2.7.1.28
   ATP + D-Glyceraldehyde => ADP + Glyceraldehyde 3-phosphate + proton  (cytosol)
   Genes: IKM_RS14505 or IKM_RS27525 or IKM_RS16145 or IKM_RS22865 or IKM_RS19940 or WP_002187538.1

9. Fructose-2, 6-Bisphosphate 2-Phosphatase (FBP26), EC 3.1.3.46
   beta-D-fructofuranose 2,6-bisphosphate(4-) + Water => D-Fructose 6-phosphate + hydrogenphosphate  (cytosol)
   Genes: IKM_RS07260

10. Fucokinase (FK), EC 2.7.1.52
   ATP + L-fucose => ADP + L-Fucose 1-phosphate + proton  (cytosol)
   Genes: IKM_RS09235 or WP_002128626.1

11. mannose-1-phosphate guanylyltransferase (MAN1PT), EC 2.7.7.13
   GTP + proton + D-Mannose 1-phosphate => GDP-alpha-D-mannose(2-) + Diphosphate  (cytosol)
   Genes: IKM_RS06430 or IKM_RS06430

12. Phosphomannomutase (PMANM), EC 5.4.2.8
   D-Mannose 1-phosphate <=> D-Mannose 6-phosphate  (cytosol)
   Genes: IKM_RS06430

13. salicylaldehyde:NAD+ oxidoreductase (SCALDOR)
   Water + Nicotinamide adenine dinucleotide + Salicylaldehyde <=> 2 proton + Nicotinamide adenine dinucleotide - reduced + Salicylic acid, o-Hydroxybenzoic acid  (cytosol)
   Genes: IKM_RS15500 or IKM_RS08780 or WP_002168402.1 or WP_002121729.1

14. xylose isomerase (XYLI2), EC 5.3.1.5
   D-glucose <=> D-Fructose  (cytosol)
   Genes: IKM_RS03275 or WP_002015845.1

15. Hexokinase (D-Fructose:ATP) (HEX7), EC 2.7.1.1, 2.7.1.4
   ATP + D-Fructose => ADP + D-Fructose 6-phosphate + proton  (cytosol)
   Genes: WP_002186744.1 or IKM_RS22925

16. UTP:D-Tagatose 6-phosphate 1-phosphotransferase (r0612)
   D-Tagatose 6-phosphate + UTP <=> proton + D-Tagatose 1,6-biphosphate + UDP  (cytosol)
   Genes: IKM_RS30520 or WP_002170085.1 or IKM_RS30515

Genes: WP_002010585.1, IKM_RS24950, IKM_RS01635, IKM_RS21475, WP_002011107.1, IKM_RS01075, IKM_RS07260, IKM_RS09235, WP_002128626.1, WP_002186744.1, IKM_RS22925, WP_002170085.1, IKM_RS30515, IKM_RS30520, IKM_RS06430, IKM_RS30645, IKM_RS25950, IKM_RS12625, IKM_RS15500, IKM_RS08780, WP_002168402.1, WP_002121729.1, IKM_RS14505, IKM_RS27525, IKM_RS16145, IKM_RS22865, IKM_RS19940, WP_002187538.1, IKM_RS03275, WP_002015845.1